GCA_001314995.1 (dienerlab/2026_strain_course): reductive acetyl coenzyme A pathway I (homoacetogenic bacteria)
Organism: an organism or community that the file does not name
3 reactions and 2 genes.

- ATP + Formate + Tetrahydrofolate -> ADP + Phosphate + 10-Formyltetrahydrofolate in the cytosol. Formate:tetrahydrofolate ligase (ADP-forming) (EC 6.3.4.3), encoded by CP012938_1_894.
- H2O + 5-10-Methenyltetrahydrofolate <-> H+ + 10-Formyltetrahydrofolate in the cytosol. 5,10-Methenyltetrahydrofolate 5-hydrolase(decyclizing) (EC 3.5.4.9), encoded by CP012938_1_1656.
- NADP + 5-10-Methylenetetrahydrofolate <-> NADPH + 5-10-Methenyltetrahydrofolate in the cytosol. 5,10-methylenetetrahydrofolate:NADP+ oxidoreductase (EC 1.5.1.5), encoded by CP012938_1_1656.

Genes: CP012938_1_894, CP012938_1_1656